Biotin metabolism in Saccharomyces cerevisiae S288C
Subsystem of Model Exported from COBRA Toolbox (hongzhonglu/yeast_GEM_multi_omics_analysis), a genome-scale metabolic model of Saccharomyces cerevisiae S288C. It holds 4 reactions and 3 genes.

1. 8-amino-7-oxononanoate synthase (r_0094)
   H+ + L-alanine + pimeloyl-CoA -> 8-amino-7-oxononanoate + CO2 + CoA  (cytoplasm)
   Note: model.S(601,77) curated (PR #222)

2. adenosylmethionine-8-amino-7-oxononanoate transaminase (r_0146)
   8-amino-7-oxononanoate + S-adenosyl-L-methionine <-> 7,8-diaminononanoate + S-adenosyl-4-methylthio-2-oxobutanoate  (cytoplasm)
   Genes: BIO3

3. biotin synthase (r_0229)
   dethiobiotin + polysulphur <-> biotin + 2 H+  (cytoplasm)
   Genes: BIO2

4. biotin-[acetyl-CoA-carboxylase] ligase (r_0230)
   ATP + biotin + H+ -> biotinyl-5'-AMP + diphosphate  (cytoplasm)
   Genes: BPL1

Genes: BIO3, BIO2, BPL1